Phenylalanine, tyrosine and tryptophan biosynthesis in Holdemanella biformis
Subsystem of 1735.0 (lanl/friendlyNets), a genome-scale metabolic model of Holdemanella biformis. It holds 14 reactions and 10 genes.
The model file names no subsystems; reactions are grouped by the subsystem or pathway that their identifiers have in BiGG, VMH, KEGG or MetaCyc, so a group may be only a fragment of its pathway.

1. ATP:shikimate 3-phosphotransferase, EC 2.7.1.71
   Shikimate + ATP => 3-phosphoshikimate + ADP + H+  (cytosol)
   Genes: WP_270463872.1

2. Phosphoenolpyruvate:3-phosphoshikimate 5-O-(1-carboxyvinyl)-transferase, EC 2.5.1.19
   Phosphoenolpyruvate + 3-phosphoshikimate <=> Phosphate + 5-O--1-Carboxyvinyl-3-phosphoshikimate  (cytosol)
   Genes: WP_118357734.1

3. 5-O-(1-Carboxyvinyl)-3-phosphoshikimate phosphate-lyase (chorismate-forming), EC 4.2.3.5
   5-O--1-Carboxyvinyl-3-phosphoshikimate => Phosphate + Chorismate  (cytosol)
   Genes: WP_270463073.1

4. Chorismate pyruvatemutase, EC 5.4.99.5
   Chorismate => Prephenate  (cytosol)
   Genes: WP_270464509.1 or WP_270464509.1

5. Prephenate:NAD+ oxidoreductase(decarboxylating), EC 1.3.1.12
   Prephenate + NAD => p-hydroxyphenylpyruvate + NADH + CO2  (cytosol)
   Genes: WP_270463069.1 or WP_118357734.1

6. Prephenate:NADP+ oxidoreductase(decarboxylating), EC 1.3.1.13
   NADP + Prephenate => NADPH + CO2 + p-hydroxyphenylpyruvate  (cytosol)
   Genes: WP_270463069.1

7. prephenate hydro-lyase (decarboxylating; phenylpyruvate-forming), EC 4.2.1.51, 4.2.1.91
   H+ + Prephenate => Phenylpyruvate + H2O + CO2  (cytosol)
   Genes: WP_270464509.1 or WP_270464509.1

8. Shikimate:NADP+ 3-oxidoreductase, EC 1.1.1.25, 1.1.1.282
   NADP + Shikimate <=> 3-Dehydroshikimate + NADPH + H+  (cytosol)
   Genes: WP_118010436.1 or WP_270463872.1

9. shikimate:NAD+ 3-oxidoreductase, EC 1.1.1.-, 1.1.1.282
   NAD + Shikimate <=> NADH + H+ + 3-Dehydroshikimate  (cytosol)
   Genes: WP_118010436.1

10. L-quinate:NAD+ 3-oxidoreductase, EC 1.1.1.24, 1.1.1.282
   Quinate + NAD <=> NADH + H+ + 5-Dehydroquinate  (cytosol)
   Genes: WP_118010436.1

11. 3-Dehydroquinate hydro-lyase, EC 4.2.1.10
   5-Dehydroquinate => H2O + 3-Dehydroshikimate  (cytosol)
   Genes: WP_270463865.1

12. L-quinate:NADP+ 3-oxidoreductase, EC 1.1.1.282
   NADP + Quinate <=> NADPH + H+ + 5-Dehydroquinate  (cytosol)
   Genes: WP_118010436.1

13. Phosphoenolpyruvate:D-erythrose-4-phosphate C-(1-carboxyvinyl)transferase (phosphate hydrolysing, 2-carboxy-2-oxoethyl-forming), EC 2.5.1.54, 4.1.2.15
   H2O + Phosphoenolpyruvate + D-Erythrose4-phosphate => Phosphate + DAHP  (cytosol)
   Genes: WP_256268794.1 and WP_118336767.1

14. 2-Dehydro-3-deoxy-D-arabino-heptonate 7-phosphate phosphate-lyase (cyclyzing), EC 4.2.3.4
   DAHP => 5-Dehydroquinate + Phosphate  (cytosol)
   Genes: WP_270463076.1